One subsystem of Generated from BioCyc Pathway/Genome Database (SystemsBioinformatics/pub-data), a genome-scale metabolic model of Lactiplantibacillus plantarum WCFS1: 11 reactions and 9 genes.

- L-histidinol phosphate + 2-oxoglutarate <=> imidazole acetol-phosphate + L-glutamate in the CCO-CYTOSOL. 5-Amino-2-oxopentanoate:2-oxoglutarate aminotransferase (EC 2.6.1.9), encoded by lp_2551. BIOCYC: HISTAMINOTRANS-RXN
- L-histidinol phosphate + H2O => histidinol + phosphate in the CCO-CYTOSOL. L-Histidinol-phosphate phosphohydrolase (EC 3.1.3.15), encoded by lp_2563. BIOCYC: HISTIDPHOS-RXN
- histidinol + NAD+ <=> histidinal + NADH + H+ in the CCO-CYTOSOL. L-Histidinol:NAD+ oxidoreductase, encoded by lp_2559. BIOCYC: HISTOLDEHYD-RXN
- histidinal + NAD+ + H2O => L-histidine + NADH + 2 H+ in the CCO-CYTOSOL. L-Histidinal:NAD+ oxidoreductase, encoded by lp_2559. BIOCYC: HISTALDEHYD-RXN
- 5-phospho-alpha-D-ribose 1-diphosphate + ATP + H+ => 1-(5-phospho-beta-D-ribosyl)-ATP + diphosphate in the CCO-CYTOSOL. 1-(5-Phospho-D-ribosyl)-ATP:pyrophosphate phosphoribosyl-transferase (EC 2.4.2.17), encoded by lp_2560. BIOCYC: ATPPHOSPHORIBOSYLTRANS-RXN
- 1-(5-phospho-beta-D-ribosyl)-ATP + H2O => diphosphate + 1-(5-phospho-beta-D-ribosyl)-AMP + 2 H+ in the CCO-CYTOSOL. Phosphoribosyl-ATP pyrophosphohydrolase (EC 3.6.1.31), encoded by lp_2552. BIOCYC: HISTPRATPHYD-RXN
- 1-(5-phospho-beta-D-ribosyl)-AMP + H2O => 1-(5-phospho-beta-D-ribosyl)-5-[(5-phosphoribosylamino)methylideneamino]imidazole-4-carboxamide in the CCO-CYTOSOL. 1-(5-phospho-D-ribosyl)-AMP 1,6-hydrolase (EC 3.5.4.19), encoded by lp_2553. BIOCYC: HISTCYCLOHYD-RXN
- 1-(5-phospho-beta-D-ribosyl)-5-[(5-phosphoribosylamino)methylideneamino]imidazole-4-carboxamide => phosphoribulosylformimino-AICAR-phosphate in the CCO-CYTOSOL. N-(5'-Phospho-D-ribosylformimino)-5-amino-1- (EC 5.3.1.16), encoded by lp_2556. BIOCYC: PRIBFAICARPISOM-RXN
- phosphoribulosylformimino-AICAR-phosphate + ammonium => D-erythro-imidazole-glycerol-phosphate + 5-amino-1-(5-phospho-D-ribosyl)imidazole-4-carboxamide + H2O + H+ in the CCO-CYTOSOL. RXN-17900, encoded by lp_2554. BIOCYC: RXN-17900
- D-erythro-imidazole-glycerol-phosphate => imidazole acetol-phosphate + H2O in the CCO-CYTOSOL. D-erythro-1-(Imidazol-4-yl)glycerol 3-phosphate hydro-lyase (EC 4.2.1.19), encoded by lp_2558. BIOCYC: IMIDPHOSDEHYD-RXN
- phosphoribulosylformimino-AICAR-phosphate + L-glutamine => D-erythro-imidazole-glycerol-phosphate + 5-amino-1-(5-phospho-D-ribosyl)imidazole-4-carboxamide + L-glutamate + H+ in the CCO-CYTOSOL. Imidazole-glycerol-3-phosphate synthase (EC 4.3.2.-), encoded by lp_2554. BIOCYC: GLUTAMIDOTRANS-RXN

Genes: lp_2553, lp_2552, lp_2551, lp_2563, lp_2560, lp_2559, lp_2558, lp_2556, lp_2554

Subsystem: L-histidine biosynthesis